Pathway: C5-Branched dibasic acid metabolism - Acetobacter pasteurianus IFO 3283-26
KEGG pathway apx00660
Organism: Acetobacter pasteurianus IFO 3283-26 (Prokaryotes > Bacteria > Alphaproteobacteria > Acetobacter)
Projected from a reference pathway through KEGG orthologs, so not all of it need apply to this organism.
Only part of this genome's gene assignments is listed here.
Class: Metabolism > Carbohydrate metabolism

[Isoleucine biosynthesis, pyruvate => 2-oxobutanoate (module M00535, partly present)]
1) Pyruvate => (R)-2-Methylmalate. Reaction R07399.
2) (R)-2-Methylmalate <=> 2-Methylmaleate. (R)-2-Methylmalate <=> 2-Methylmaleate + H2O (R03896, EC 4.2.1.35). Catalysed by 3-isopropylmalate/(R)-2-methylmalate dehydratase large subunit: APA26_17130; 3-isopropylmalate/(R)-2-methylmalate dehydratase small subunit: APA26_17120.
3) 2-Methylmaleate <=> D-erythro-3-Methylmalate. 2-Methylmaleate + H2O <=> D-erythro-3-Methylmalate (R03898, EC 4.2.1.35). Catalysed by 3-isopropylmalate/(R)-2-methylmalate dehydratase large subunit: APA26_17130; 3-isopropylmalate/(R)-2-methylmalate dehydratase small subunit: APA26_17120.
4) D-erythro-3-Methylmalate <=> 2-Oxobutanoate. 2-Oxobutanoate + CO2 + NADH + H+ <=> D-erythro-3-Methylmalate + NAD+ (R00994, EC 1.1.1.85). Catalysed by 3-isopropylmalate dehydrogenase: APA26_17110.

[Further reactions]
  Pyruvate => (S)-2-Acetolactate. (S)-2-Acetolactate + CO2 <=> 2 Pyruvate (R00226, EC 2.2.1.6). Catalysed by acetolactate synthase I/II/III large subunit: APA26_03810, APA26_19270; acetolactate synthase I/III small subunit: APA26_19260.
  (S)-2-Acetolactate => (R)-Acetoin. (S)-2-Acetolactate <=> (R)-Acetoin + CO2 (R02948, EC 4.1.1.5). Catalysed by acetolactate decarboxylase: aldC (APA26_03800).
